LS483372 (sDiegoMart/coralme): Alanine and Aspartate Metabolism
Organism: an organism or community that the file does not name
8 reactions and 11 genes.
The model file names no subsystems; reactions are grouped by the subsystem or pathway that their identifiers have in BiGG, VMH, KEGG or MetaCyc, so a group may be only a fragment of its pathway.

reaction | equation | compartment | EC | gene rule | PMID
ALAR: Alanine racemase | L-Alanine <=> D-Alanine | cytosol | 5.1.1.1 | G_PA14_69990 | -
DAAD: D-Amino acid dehydrogenase | H2O + FAD + D-Alanine => Ammonium + Pyruvate + FADH2 | cytosol | 1.4.99.1, 1.4.99.- | G_PA14_67150 or G_PA14_70040 | -
ALATA_L: L-alanine transaminase | 2-Oxoglutarate + L-Alanine <=> L-Glutamate + Pyruvate | cytosol | 2.6.1.2, 2.6.1.-, 2.6.1.66 | G_PA14_27500 or G_PA14_62400 | -
ASPTA: Aspartate transaminase | 2-Oxoglutarate + L-Aspartate <=> L-Glutamate + Oxaloacetate | cytosol | 2.6.1.1, 2.6.1.57, 2.6.1.84 | G_PA14_23500 or G_PA14_62480 | -
ASNS1: Asparagine synthase (glutamine-hydrolysing) | ATP + H2O + L-Aspartate + L-Glutamine => L-Glutamate + H+ + AMP + Diphosphate + L-Asparagine | cytosol | 6.3.5.4 | G_PA14_19370 | -
ASPO1: L-aspartate oxidase | H2O + O2 + L-Aspartate => Hydrogen peroxide + Ammonium + Oxaloacetate | cytosol | 1.4.3.16, 1.4.3.2 | G_PA14_54450 | -
ASPT: L-aspartase | L-Aspartate => Ammonium + Fumarate | cytosol | 4.3.1.1 | G_PA14_71650 | -
ASNNpp: L-asparaginase | H2O + L-Asparagine => Ammonium + L-Aspartate | periplasm | 3.5.1.1, 3.5.1.38, 3.5.5.4 | G_PA14_46970 | -

Genes: G_PA14_69990, G_PA14_27500, G_PA14_62400, G_PA14_19370, G_PA14_54450, G_PA14_71650, G_PA14_23500, G_PA14_62480, G_PA14_67150, G_PA14_70040, G_PA14_46970